One subsystem of Path2Models BMID000000141807, a genome-scale metabolic model of Methylobacterium sp. (strain 4-46): 7 reactions and 7 genes.
The model assigns no subsystems; reactions are grouped by the KEGG pathway of their KEGG reaction, so a group may be only a fragment of its pathway. Arrows are two-way because the pipeline did not curate directions.

reaction | equation | compartment | EC | gene rule | PMID
L-tyrosine:2-oxoglutarate aminotransferase | 2-oxoglutarate + L-tyrosine zwitterion <=> 3-(4-hydroxyphenyl)pyruvate + L-glutamate | intracellular | 2.6.1.1, 2.6.1.5, 2.6.1.57, 2.6.1.9 | M446_3821 or M446_5257 | -
L-Tyrosine:oxygen oxidoreductase (deaminating) | H(+) + H2O + dioxygen + L-tyrosine zwitterion <=> H(+) + NH4(+) + 3-(4-hydroxyphenyl)pyruvate + hydrogen peroxide | intracellular | 1.4.3.2 | M446_3821 or M446_5257 | -
4-(2-Aminoethyl)-1,2-benzenediol:oxygen oxidoreductase(deaminating)(flavin-containing) | H2O + dopamine + dioxygen <=> 3,4-dihydroxyphenylacetaldehyde + NH4(+) + hydrogen peroxide | intracellular | 1.4.3.21, 1.4.3.4, 1.4.3.6, 1.4.9.2 | M446_3036 | -
L-tyrosine carboxy-lyase (tyramine-forming) | H(+) + L-tyrosine zwitterion <=> CO(2) + tyramine | intracellular | 4.1.1.25, 4.1.1.28 | M446_1957 | -
3,4-Dihydroxy-L-phenylalanine carboxy-lyase | H(+) + L-dopa zwitterion <=> CO(2) + dopamine | intracellular | 4.1.1.25, 4.1.1.28 | M446_1957 or MetaCyc_GI2I_1969_MONOMER | -
Monophenol,L-dopa:oxygen oxidoreductase | H2O + dopamine + NAD(+) <=> H(+) + NADH(2-) + dioxygen + tyramine | intracellular | 1.14.13.-, 1.14.18.1 | M446_5336 | -
1,2-Benzenediol:oxygen oxidoreductase | dioxygen + 2 L-tyrosine zwitterion <=> 2 L-dopa zwitterion | intracellular | 1.10.3.1, 1.14.18.1 | M446_5336 or MetaCyc_GI2I_5394_MONOMER | -

Subsystem: Isoquinoline alkaloid biosynthesis